Amino sugar and nucleotide sugar metabolism in Gardnerella vaginalis HMP9231
Subsystem of 1009464.3 (emmamglass/bacterialvaginosis_interactions), a genome-scale metabolic model of Gardnerella vaginalis HMP9231. It holds 13 reactions and 13 genes.
The model file names no subsystems; reactions are grouped by the subsystem or pathway that their identifiers have in BiGG, VMH, KEGG or MetaCyc, so a group may be only a fragment of its pathway.
Identifiers like pmai:CF386_10915 are KEGG genes, often of other species, which seem to stand in for this genome's matching genes.

reaction | equation | compartment | EC | gene rule | PMID
rxn07476_c: Udp-4-Deoxy-4-Formamido-L-Arabinose:Undecaprenyl-Phosphate 4-Deoxy-4-Formamido-L-Arabinosyltransferase | Undecaprenylphosphate + UDP-L-Ara4FN + H+ ⇌ Undecaprenyl phosphate alpha-L-Ara4FN + UDP | cytosol | 2.4.2.-, 2.7.8.30 | pmai:CF386_10915 | -
rxn02285_c: UDP-N-acetylmuramate:NADP+ oxidoreductase | UDP-MurNAc + NADP ⇌ NADPH + H+ + UDP-N-acetylglucosamine enolpyruvate | cytosol | 1.1.1.158, 1.3.1.98 | gvh:HMPREF9231_0227 | -
rxn02284_c: UDP-N-acetylmuramate:NADP+ oxidoreductase | UDP-MurNAc + NAD ⇌ NADH + H+ + UDP-N-acetylglucosamine enolpyruvate | cytosol | 1.1.1.158, 1.3.1.98 | gvh:HMPREF9231_0227 | -
rxn15005_c: chitobiose N-acetylglucosaminohydrolase | Chitobiose + H2O ⇌ 2 N-Acetyl-beta-D-glucosamine | cytosol | 3.2.1.52 | acel:acsn021_26320 or gdj:Gdia_1396 or vig:BKP57_05100 or air:NCTC12972_01135 | -
rxn00461_c: Phosphoenolpyruvate:Udp-N-Acetyl-D-Glucosamine 1-Carboxyvinyl-Transferase | UDP-N-acetylglucosamine + Phosphoenolpyruvate → UDP-N-acetylglucosamine enolpyruvate + Phosphate | cytosol | 2.5.1.7 | gvh:HMPREF9231_1225 | -
rxn15061_c: D-Glucosamine-6-Phosphate Aminohydrolase (Ketol Isomerizing) | D-Glucosamine phosphate + H2O ⇌ 6-O-phosphonato-beta-D-fructofuranose + NH3 | cytosol | 3.5.99.6 | gvh:HMPREF9231_0060 | -
rxn32450_c: Phosphoglucosamine Mutase | D-Glucosamine phosphate ⇌ D-Glucosamine1-phosphate | cytosol | 5.4.2.10 | gvh:HMPREF9231_1123 | -
rxn30020_c: Glucosamine-1-Phosphate N-Acetyltransferase | Acetyl-CoA + D-Glucosamine1-phosphate → CoA + H+ + N-Acetyl-D-glucosamine1-phosphate | cytosol | 2.3.1.157 | gvh:HMPREF9231_0599 | -
rxn30068_c: Udp-N-Acetylglucosamine Diphosphorylase | N-Acetyl-D-glucosamine1-phosphate + UTP ⇌ PPi + UDP-N-acetylglucosamine | cytosol | 2.7.7.23 | gvh:HMPREF9231_0599 | -
rxn00297_c: UDP-N-acetyl-D-glucosamine 2-epimerase | UDP-N-acetylglucosamine ⇌ UDP-N-acetyl-D-mannosamine | cytosol | 5.1.3.14 | - | -
rxn01484_c: N-Acetyl-D-glucosamine-6-phosphate amidohydrolase | N-Acetyl-D-glucosamine 6-phosphate + H2O ⇌ Acetate + D-Glucosamine phosphate | cytosol | 3.5.1.25 | gvh:HMPREF9231_0061 | -
rxn33205_c: Glucosamine-Phosphate N-Acetyltransferase | Acetyl-CoA + D-Glucosamine phosphate → CoA + H+ + N-Acetyl-D-glucosamine 6-phosphate | cytosol | 2.3.1.4 | taa:NMY3_00921 | -
rxn01506_c: N-Acetyl-D-glucosamine 6-phosphate 2-epimerase | N-Acetyl-D-glucosamine 6-phosphate ⇌ N-Acetylmannosamine 6-phosphate | cytosol | 5.1.3.9 | gvg:HMPREF0421_20175 | -